1261062.4 (emmamglass/bacterialvaginosis_interactions), a genome-scale metabolic model of Gardnerella pickettii JCP8017A: subsystems with one or two reactions
The model file names no subsystems; reactions are grouped by the subsystem or pathway that their identifiers have in BiGG, VMH, KEGG or MetaCyc, so a group may be only a fragment of its pathway.
Identifiers like bbay:A4V04_07180 are KEGG genes, often of other species, which seem to stand in for this genome's matching genes.

molybdenum cofactor biosynthesis
1. ATP:molybdopterin adenylyltransferase, EC 2.7.7.75
   Molybdopterin + ATP ⇌ 5'-O-{[({[(5aR,8R,9aR)-2-amino-4-oxo-6-sulfanyl-7-sulfido-3,5,5a,8,9a,10-hexahydro-4H-pyrano[3,2-g]pteridin-8-yl]methoxy}phosphinato)oxy]phosphinato}adenosine + PPi  (cytosol)
   Genes: bbay:A4V04_07180
2. Adenylyl-Molybdopterin:Molybdate Molybdate Transferase (Amp-Forming), EC 2.10.1.1
   Molybdate + 5'-O-{[({[(5aR,8R,9aR)-2-amino-4-oxo-6-sulfanyl-7-sulfido-3,5,5a,8,9a,10-hexahydro-4H-pyrano[3,2-g]pteridin-8-yl]methoxy}phosphinato)oxy]phosphinato}adenosine + H+ ⇌ Mo-molybdopterin + H2O + AMP  (cytosol)
   Genes: aai:AARI_04680 or iva:Isova_2221

Chlorocyclohexane and chlorobenzene degradation
1. Chloroacetic acid halidohydrolase, EC 3.8.1.2, 3.8.1.3
   Chloroacetic acid + H2O ⇌ Cl- + Glycolate + H+  (cytosol)
   Genes: gvg:HMPREF0421_20683

Glycosphingolipid biosynthesis - ganglio series
1. N-Acetyl-D-galactosaminyl-(N-acetylneuraminyl)-D-galactosyl-D- glucosylceramide N-acetylhexosaminohydrolase, EC 3.2.1.52
   GM2 + H2O ⇌ N-Acetyl-beta-D-galactosamine + GM3  (cytosol)
   Genes: acel:acsn021_26320 or gdj:Gdia_1396

Cyanoamino acid metabolism
1. (R)-Prunasin beta-D-glucohydrolase, EC 3.2.1.118
   H2O + (R)-Prunasin ⇌ Mandelonitrile + ALPHA-D-GLUCOSE  (cytosol)
   Genes: now:GBF35_11770
2. amygdalin beta-glucosidase, EC 3.2.1.117
   (R)-Prunasin + ALPHA-D-GLUCOSE ⇌ (R)-Amygdalin + H2O  (cytosol)
   Genes: now:GBF35_11770

Phenylpropanoid biosynthesis
1. Beta-D-Glucosyl-2-Coumarinate Glucohydrolase, EC 3.2.1.21
   beta-D-Glucosyl-2-coumarinate + H2O ⇌ beta-D-Glucose + 2-Coumarinate  (cytosol)
   Genes: now:GBF35_11770

cyanate degradation
1. Carbonic acid hydro-lyase, EC 4.2.1.1
   H+ + H2CO3 ⇌ CO2 + H2O  (cytosol)
   Genes: gvh:HMPREF9231_0030

Fatty acid elongation
1. Acetyl-Coa C-Acyltransferase, Putative / 3-Ketoacyl-Coa Thiolase, Putative, EC 2.3.1.16, 2.3.1.9
   Butyryl-CoA + Acetyl-CoA ⇌ 3-Oxohexanoyl-CoA + CoA  (cytosol)
   Genes: gvh:HMPREF9231_0432

Pentose and glucuronate interconversions
1. 2-Dehydro-3-Deoxy-D-Pentonate Glycolaldehyde-Lyase (Pyruvate-Forming), EC 4.1.2.28
   2-Dehydro-3-deoxy-D-xylonate ⇌ Pyruvate + Glycolaldehyde  (cytosol)
   Genes: est:DN752_12410 or gvh:HMPREF9231_0874
2. GALU, EC 2.7.7.9
   UTP + Glucose-1-phosphate ⇌ PPi + UDP-glucose  (cytosol)
   Genes: gvh:HMPREF9231_0746

Styrene degradation
1. Acrylamidase, EC 3.5.1.4
   Acrylamide + H2O → Acrylate + NH3  (cytosol)
   Genes: lagg:B0E33_10030 or vei:Veis_0353

Tryptophan metabolism
1. Indole Acetamide Hydrolase, EC 3.5.1.4
   Indole-3-acetamide + H2O → Indoleacetate + NH3  (cytosol)
   Genes: lagg:B0E33_10030 or vei:Veis_0353
2. Acetyl-CoA:aralkylamine N-acetyltransferase, EC 2.3.1.87
   Serotonin + Acetyl-CoA → N-Acetylserotonin + CoA + H+  (cytosol)
   Genes: sff:FOB90_08355

Aminoacyl-tRNA biosynthesis
1. Glu-Trna(Gln):L-Glutamine Amido-Ligase(Adp-Forming), EC 6.3.5.7
   Glu-tRNA(Gln) + H2O + ATP + L-Glutamine ⇌ Gln-tRNA(Gln) + ADP + Phosphate + L-Glutamate + H+  (cytosol)
   Genes: gvg:HMPREF0421_20065 or gvg:HMPREF0421_20064 or gvg:HMPREF0421_20063
2. Asp-tRNA(Asn):L-glutamine amido-ligase (ADP-forming), EC 6.3.5.6
   Asn-tRNA(Asn) + ADP + Phosphate + L-Glutamate + 2 H+ ⇌ Asp-tRNA(Asn) + H2O + ATP + L-Glutamine  (cytosol)
   Genes: gvg:HMPREF0421_20065 or gvg:HMPREF0421_20064 or gvg:HMPREF0421_20063

Glutathione metabolism
1. Cytosol Aminopeptidase, EC 3.4.11.1, 3.4.11.2, 3.4.11.23
   R-S-Cysteinylglycine + H2O ⇌ R-S-Alanine + Glycine  (cytosol)
   Genes: gvg:HMPREF0421_21190
2. L-cysteinylglycine dipeptidase, EC 3.4.11.1, 3.4.11.2, 3.4.11.23
   Cys-Gly + H2O ⇌ L-Cysteine + Glycine  (cytosol)
   Genes: gvg:HMPREF0421_21190

D-Alanine metabolism
1. ALAR, EC 5.1.1.1
   L-Alanine ⇌ D-Alanine  (cytosol)
   Genes: rrs:RoseRS_2559 or gvg:HMPREF0421_20911
2. ALAALAr, EC 6.3.2.4
   2 D-Alanine + ATP → ADP + Phosphate + H+ + Ala-Ala  (cytosol)
   Genes: gvg:HMPREF0421_20313

Methane metabolism
1. carbon-monoxide,water:ferredoxin oxidoreductase, EC 1.2.7.4
   CO2 + 3 H+ + Reducedferredoxin ⇌ CO + H2O + Oxidizedferredoxin  (cytosol)
   Genes: cthm:CFE_0172
2. Fructose-Bisphosphate Aldolase, Putative, EC 4.1.2.13
   Glycerone-phosphate + Glyceraldehyde3-phosphate ⇌ D-fructose-1,6-bisphosphate  (cytosol)
   Genes: gvg:HMPREF0421_20056

Histidine metabolism
1. 5-Amino-2-oxopentanoate:2-oxoglutarate aminotransferase, EC 2.6.1.9
   imidazole acetol-phosphate + L-Glutamate ⇌ L-histidinol-phosphate + 2-Oxoglutarate  (cytosol)
   Genes: gvg:HMPREF0421_21299

Butirosin and neomycin biosynthesis
1. FMN reductase, EC 1.5.1.-, 1.5.1.29, 1.5.1.38
   FMN + NADPH + H+ ⇌ FMNH2 + NADP  (cytosol)
   Genes: gvg:HMPREF0421_20229

base-degraded thiamine salvage
1. 4-amino-5-aminomethyl-2-methylpyrimidine aminohydrolase, EC 3.5.99.2
   NH3 + Toxopyrimidine → (4-amino-2-methylpyrimidin-5-yl)methanaminium + H2O + H+  (cytosol)
   Genes: gvh:HMPREF9231_0569

Inositol phosphate metabolism
1. 1D-myo-Inositol 1-phosphate phosphohydrolase, EC 3.1.3.25
   Inositol 1-phosphate + H2O → L-Inositol + Phosphate  (cytosol)
   Genes: gvg:HMPREF0421_20796
2. 1D-myo-Inositol 4-phosphate phosphohydrolase, EC 3.1.3.25
   Inositol 4-phosphate + H2O → Phosphate + L-Inositol  (cytosol)
   Genes: gvg:HMPREF0421_20796

Biotin metabolism
1. Biotin:CoA ligase (AMP-forming), EC 6.2.1.11, 6.3.4.10, 6.3.4.11
   BIOT + ATP → Biotinyl-5-AMP + PPi  (cytosol)
   Genes: dga:DEGR_01000 or gvh:HMPREF9231_1192
2. Biotinyl-5'-AMP:apo-[carboxylase] ligase (AMP-forming), EC 6.3.4.10, 6.3.4.11, 6.3.4.15
   Apo-[carboxylase] + Biotinyl-5-AMP ⇌ AMP + 2 H+ + Holo-[carboxylase]  (cytosol)
   Genes: dga:DEGR_01000 or gvh:HMPREF9231_1192

Synthesis and degradation of ketone bodies
1. Hydroxymethylglutaryl Coa Synthase, Mitochondrial, EC 2.3.3.10, 4.1.3.5
   H2O + Acetyl-CoA + Acetoacetyl-CoA → HMG-CoA + CoA + H+  (cytosol)
   Genes: gvg:HMPREF0421_21109

Limonene and pinene degradation
1. 4-isopropenyl-7-methyloxepan-2-one lactonohydrolase, EC 3.1.1.83
   (4S,7R)-4-Isopropenyl-7-methyl-2-oxo-oxepanone + H2O → (3S)-6-Hydroxy-3-isopropenyl-heptanoate + H+  (cytosol)
   Genes: lmoi:VV02_08280

Caprolactam degradation
1. epsilon-Caprolactone lactonohydrolase, EC 3.1.1.-, 3.1.1.17
   2-Oxepanone + H2O → 6-Hydroxyhexanoate + H+  (cytosol)
   Genes: lmoi:VV02_08280

N-Glycan biosynthesis
1. GDPmannose:dolichyl-phosphate O-beta-D-mannosyltransferase, EC 2.4.1.83
   Dolichyl phosphate + H+ + GDP-mannose ⇌ Dolichyl phosphate D-mannose + GDP  (cytosol)
   Genes: clg:Calag_0379

superpathway of seleno-compound metabolism
1. O3-Acetyl-L-serine acetate-lyase (adding hydrogen sulfide), EC 2.5.1.47
   O-Acetyl-L-serine + Selenide ⇌ Selenocysteine + Acetate  (cytosol)
   Genes: gva:HMPREF0424_0549 or pfla:Pflav_073950

Steroid hormone biosynthesis
1. Estrone 3-sulfate sulfohydrolase, EC 3.1.6.1, 3.1.6.2
   Estrone 3-sulfate + H2O → Estrone + Sulfate + H+  (cytosol)
   Genes: vir:X953_15095

Ascorbate and aldarate metabolism
1. rxn07486, EC 2.7.1.69
   L-Ascorbate + Protein N-pros-phosphohistidine ⇌ L-Ascorbate 6-phosphate + Protein histidine  (cytosol)
   Genes: gvh:HMPREF9231_0676

enterobacterial common antigen biosynthesis
1. Udp-N-Acetyl-D-Glucosamine:Undecaprenyl-Phosphate N-Acetyl-D-Glucosamine Phosphotransferase, EC 2.7.8.33
   UDP-N-acetylglucosamine + Undecaprenylphosphate ⇌ Undecaprenyl diphospho N-acetyl-glucosamine + UMP  (cytosol)
   Genes: gvg:HMPREF0421_20944

Biosynthesis of ansamycins
1. 1-deoxy-1-imino-D-erythrose 4-phosphate synthase, EC 2.2.1.1
   Aminofructose 6-phosphate + ribose-5-phosphate ⇌ Iminoerythrose 4-phosphate + Sedoheptulose7-phosphate  (cytosol)
   Genes: gva:HMPREF0424_0902 or apv:Apar_0129

Naphthalene degradation
1. Alcohol:Nad+ Oxidoreductase, EC 1.1.1.1
   (2-Naphthyl)methanol + NAD ⇌ 2-Naphthaldehyde + NADH + H+  (cytosol)
   Genes: gvh:HMPREF9231_0240 or gvg:HMPREF0421_20841
2. 1-Hydroxymethylnaphthalene:Nad+ Oxidoreductase, EC 1.1.1.1
   1-Naphthalenemethanol + NAD ⇌ 1-Naphthaldehyde + NADH + H+  (cytosol)
   Genes: gvh:HMPREF9231_0240 or gvg:HMPREF0421_20841

Retinol metabolism
1. Retinol Dehydrogenase, EC 1.1.1.1, 1.1.1.105
   Retinol + NAD ⇌ Retinal + NADH + H+  (cytosol)
   Genes: gvg:HMPREF0421_20841

S-methyl-5'-thioadenosine degradation III
1. S-Methyl-5'-Thioadenosine Amidohydrolase, EC 3.5.4.31
   H2O + H+ + 5-Methylthioadenosine ⇌ 5'-Deoxy-5'-methylthioinosine + NH3  (cytosol)
   Genes: tgg:A3K92_09005

Sulfur metabolism
1. alkanesulfonate, reduced-FMN:oxygen oxidoreductase, EC 1.14.14.5
   Alkanesulfonate + O2 + FMNH2 ⇌ H2O + FMN + Sulfite + RCHO  (cytosol)
   Genes: pam:PANA_1376

L-methionine biosynthesis IV (archaea)
1. rxn41427_c, EC 2.8.1.m
   2 Reduced-ferredoxins + 3 H+ + H2S + L-Aspartate4-semialdehyde ⇌ 2 Oxidized-ferredoxins + H2O + Homocysteine  (cytosol)

pyoverdine I biosynthesis
1. rxn42091_c
   L-2,4-Diaminobutyrate + 2 N5-formyl-N5-hydroxy-L-ornithine + 11 ATP + L-Glutamate + L-Lysine + L-Arginine + 2 L-Serine + L-Tyrosine + 2 L-Threonine ⇌ ferribactin + H2O + 11 PPi + 11 AMP + 22 H+  (cytosol)
2. RXN-11126
   2 N5-formyl-N5-hydroxy-L-ornithine + L-Glutamate + L-Lysine + L-Arginine + 2 L-Serine + L-Tyrosine + 2 L-Threonine + L-2,4-Diaminobutyrate ⇌ ferribactin + 12 H2O  (cytosol)

Biosynthesis of unsaturated fatty acids
1. Stearoyl-Coa Hydrolase, EC 3.1.2.2
   strcoa + H2O → ocdca + CoA + H+  (cytosol)

beta-Alanine metabolism
1. L-Alanine:3-oxopropanoate aminotransferase, EC 2.6.1.18
   L-Alanine + 3-Oxopropanoate ⇌ beta-Alanine + Pyruvate  (cytosol)

indole-3-acetate degradation
1. Anthranilate Hydroxylase, EC 1.14.12.1
   NADH-P-OR-NOP + O2 + 3 H+ + Anthranilate ⇌ Catechol + NAD(P)+ + CO2 + NH3  (cytosol)

fructoselysine and psicoselysine degradation
1. rxn11510, EC 2.7.1.-, 2.7.1.218
   fructoselysine + ATP ⇌ Fructoselysine 6-phosphate + ADP + H+  (cytosol)

nitrogen fixation I (ferredoxin)
1. NITROGENASE-RXN, EC 1.18.6.1
   16 H2O + 16 ATP + N2 + 8 Reduced-ferredoxins ⇌ 16 ADP + 16 Phosphate + 2 NH3 + 6 H+ + H2 + 8 Oxidized-ferredoxins  (cytosol)

assimilatory sulfate reduction II
1. SULFITE-REDUCTASE-FERREDOXIN-RXN, EC 1.8.7.1
   3 H2O + H2S + 6 Oxidized-ferredoxins ⇌ 6 H+ + Sulfite + 6 Reduced-ferredoxins  (cytosol)

cellulose degradation I (cellulosome)
1. rxn46555_c
   Cellotetraose + 3 H2O ⇌ 4 D-Glucose  (cytosol)

superpathway of ergosterol biosynthesis I
1. squalene synthase, EC 2.5.1.21
   2 Farnesyldiphosphate + NADH-P-OR-NOP ⇌ 2 PPi + H+ + Supraene + NAD(P)+  (cytosol)

superpathway of phospholipid biosynthesis I (bacteria)
1. Nad(P)H-Dependent Dihydroxyacetone-Phosphate Reductase, EC 1.1.1.94
   Glycerol-3-phosphate + NAD(P)+ ⇌ H+ + Glycerone-phosphate + NADH-P-OR-NOP  (cytosol)

poly(ribitol phosphate) wall teichoic acid biosynthesis I (B. subtilis)
1. Udp-N-Acetyl-D-Mannosamine:N-Acetyl-Beta-D-Glucosaminyldiphosphoundecaprenol Beta-1,4-N-Acetylmannosaminyltransferase, EC 2.4.1.187
   Undecaprenyl diphospho N-acetyl-glucosamine + UDP-N-acetyl-D-mannosamine ⇌ N-Acetyl-beta-D-mannosaminyl-1,4-N-acetyl-D- glucosaminyldiphosphoundecaprenol + UDP  (cytosol)

hypotaurine degradation
1. rxn42436_c, EC 2.6.1.77
   Pyruvate + Hypotaurine ⇌ 2-sulfinoacetaldehyde + L-Alanine  (cytosol)
2. rxn44232_c
   H2O + 2-sulfinoacetaldehyde ⇌ Acetaldehyde + Sulfite  (cytosol)

rosmarinic acid biosynthesis I
1. (R)-Aromatic Lactate Dehydrogenase, EC 1.1.1.222, 1.1.1.237
   H+ + p-hydroxyphenylpyruvate + NADH-P-OR-NOP ⇌ (R)-3-(4-Hydroxyphenyl)lactate + NAD(P)+  (cytosol)

iron reduction and absorption
1. RXN-9458.ce
   2 Fe2+ [extracellular] ⇌ 2 Fe2+ [cytosol]

hydrogen production I
1. bifurcating [FeFe] hydrogenase, EC 1.12.1.4
   NAD + 2 H2 + 2 Oxidized-ferredoxins ⇌ NADH + 3 H+ + 2 Reduced-ferredoxins  (cytosol)